iCyp752 (Fxe/biomodels): Biotin metabolism
Organism: an organism or community that the file does not name
3 reactions and 3 genes.
The model file names no subsystems; reactions are grouped by the subsystem or pathway that their identifiers have in BiGG, VMH, KEGG or MetaCyc, so a group may be only a fragment of its pathway.

- H+ + ATP + BIOT → PPi + Biotinyl-5-AMP in the cytosol. Biotin:CoA ligase (AMP-forming) (EC 6.3.4.15), encoded by PCC8801_2770.
- ATP + CO2 + 7-8-Diaminononanoate → 3 H+ + ADP + Phosphate + Dethiobiotin in the cytosol. 7,8-Diaminononanoate:carbon-dioxide cyclo-ligase (EC 6.3.3.3), encoded by PCC8801_2678.
- L-Alanine + H+ + Pimeloyl-CoA ⇌ CO2 + CoA + 8-Amino-7-oxononanoate in the cytosol. 6-Carboxyhexanoyl-CoA:L-alanine C-carboxyhexanoyltransferase (EC 2.3.1.47), encoded by PCC8801_0067.